A KEGG organism pathway
Organism: Prochlorococcus marinus MIT 9215 (Prokaryotes > Bacteria > Cyanobacteriota > Prochlorococcus)
Genes are placed on KEGG's reference pathway by orthology. The organism may not use every step.

[Interactions and regulation (reference wiring, genes placed by orthology)]
* P9215_12131 [sasA] activates rpaA by phosphorylation.

[Genes]
* pstS (P9215_08081): ABC-type phosphate transport system, periplasmic component [K02040]
* ctaA (P9215_05261): Uncharacterized protein required for cytochrome oxidase assembly [K02259; EC 1.17.99.9]
* dnaA (P9215_06461): chromosomal replication initiator protein DnaA [K02313]
* P9215_06831: ABC transporter, substrate binding protein, possibly Mn [K11601]
* znuC (P9215_06841): ABC transporter, ATP binding domain, possibly Mn transporter [K11603; EC 7.2.2.5]
* znuB (P9215_06851): ABC transporter component, possibly Mn transport [K11602]
* nblS (P9215_15701): two-component sensor histidine kinase [K07769; EC 2.7.13.3]
* P9215_12131: two-component sensor histidine kinase [K08479; EC 2.7.13.3]
* rpaA (P9215_01451): two-component response regulator [K10697]
* ompR (P9215_01511): two-component response regulator [K11329]
* ddpX (P9215_08511): D-ala-D-ala dipeptidase [K08641; EC 3.4.13.22]
* vanY (P9215_08551): putative carboxypeptidase [K07260; EC 3.4.17.14]
* desA (P9215_16141): Fatty acid desaturase, type 2 [K10255; EC 1.14.19.23, 1.14.19.45]
* glnB (P9215_17311): Nitrogen regulatory protein P-II [K04751]
* glnA (P9215_09701): Glutamine synthetase, glutamate--ammonia ligase [K01915; EC 6.3.1.2]
* wza (P9215_15071): Periplasmic protein involved in polysaccharide export [K01991]
* wzb (P9215_18641): Low molecular weight phosphotyrosine protein phosphatase [K25307; EC 3.1.3.48]

This pathway is Two-component system - Prochlorococcus marinus MIT 9215.
KEGG pathway pmh02020
Class: Environmental Information Processing > Signal transduction

Two-component signal transduction systems enable bacteria to sense, respond, and adapt to changes in their environment or in their intracellular state. Each two-component system consists of a sensor protein-histidine kinase (HK) and a response regulator (RR). In the prototypical two-component pathway, the sensor HK phosphorylates its own conserved His residue in response to a signal(s) in the environment. Subsequently, the phosphoryl group of HK is transferred onto a specific Asp residue on the RR. The activated RR can then effect changes in cellular physiology, often by regulating gene expression. Two-component pathways thus often enable cells to sense and respond to stimuli by inducing changes in transcription.
